# Cardiolipin Biosynthesis CL(22:6(4Z,7Z,10Z,13Z,16Z,19Z)/18:0/16:0/22:5(7Z,10Z,13Z,16Z,19Z)) (SMP0319597)

Organism: Mus musculus
Category: Metabolite Pathway / Metabolic

## Summary
Cardiolipin (CL) is an important component of the inner mitochondrial membrane where it constitutes about 20% of the total lipid composition. It is essential for the optimal function of numerous enzymes that are involved in mitochondrial energy metabolism (Wikipedia). Cardiolipin biosynthesis occurs mainly in the mitochondria, but there also exists an alternative synthesis route for CDP-diacylglycerol that takes place in the endoplasmic reticulum. This second route may supplement this pathway. All membrane-localized enzymes are coloured dark green in the image. First, dihydroxyacetone phosphate (or glycerone phosphate) from glycolysis is used by the cytosolic enzyme glycerol-3-phosphate dehydrogenase [NAD(+)] to synthesize sn-glycerol 3-phosphate. Second, the mitochondrial outer membrane enzyme glycerol-3-phosphate acyltransferase esterifies an acyl-group to the sn-1 position of sn-glycerol 3-phosphate to form 1-acyl-sn-glycerol 3-phosphate (lysophosphatidic acid or LPA). Third, the enzyme 1-acyl-sn-glycerol-3-phosphate acyltransferase converts LPA into phosphatidic acid (PA or 1,2-diacyl-sn-glycerol 3-phosphate) by esterifying an acyl-group to the sn-2 position of the glycerol backbone. PA is then transferred to the inner mitochondrial membrane to continue cardiolipin synthesis. Fourth, magnesium-dependent phosphatidate cytidylyltransferase catalyzes the conversion of PA into CDP-diacylglycerol. Fifth, CDP-diacylglycerol--glycerol-3-phosphate 3-phosphatidyltransferase synthesizes phosphatidylglycerophosphate (PGP). Sixth, phosphatidylglycerophosphatase and protein-tyrosine phosphatase dephosphorylates PGP to form phosphatidylglycerol (PG). Last, cardiolipin synthase catalyzes the synthesis of cardiolipin by transferring a phosphatidyl group from a second CDP-diacylglycerol to PG. It requires a divalent metal cation cofactor.

## Reactions among these elements
1. Dihydroxyacetone phosphate + NADH => Glycerol 3-phosphate + NAD; enzyme: Glycerol-3-phosphate dehydrogenase [NAD(+)], cytoplasmic (Gpd1)
2. Docosahexaenoyl-CoA + Glycerol 3-phosphate => Coenzyme A + LysoPA(22:6(4Z,7Z,10Z,13Z,16Z,19Z)/0:0); enzyme: Glycerol-3-phosphate acyltransferase (Gpam)
3. LysoPA(22:6(4Z,7Z,10Z,13Z,16Z,19Z)/0:0) + Stearoyl-CoA => PA(22:6(4Z,7Z,10Z,13Z,16Z,19Z)/18:0) + Coenzyme A; enzyme: 1-Acyl-sn-glycerol-3-phosphate acyltransferase epsilon (Agpat5)
4. Cytidine triphosphate + PA(22:6(4Z,7Z,10Z,13Z,16Z,19Z)/18:0) => Pyrophosphate + CDP-DG(22:6(4Z,7Z,10Z,13Z,16Z,19Z)/18:0); enzyme: Phosphatidate cytidylyltransferase 2 (Cds2)
5. CDP-DG(22:6(4Z,7Z,10Z,13Z,16Z,19Z)/18:0) + Glycerol 3-phosphate => PGP(22:6(4Z,7Z,10Z,13Z,16Z,19Z)/18:0) + Cytidine monophosphate; enzyme: CDP-diacylglycerol--glycerol-3-phosphate 3-phosphatidyltransferase, mitochondrial (Pgs1)

## Proteins
Glycerol-3-phosphate dehydrogenase [NAD(+)], cytoplasmic (Gpd1, P13707); Glycerol-3-phosphate dehydrogenase [NAD(+)], cytoplasmic (Gpd1, Q5DTS5); 1-Acyl-sn-glycerol-3-phosphate acyltransferase epsilon (Agpat5, Q9D1E8); 1-acyl-sn-glycerol-3-phosphate acyltransferase epsilon (Agpat5, Q8CGN6); Phosphatidate cytidylyltransferase 2 (Cds2, Q99L43); Phosphatidate cytidylyltransferase 2 (Cds2, Q6NSU1); CDP-diacylglycerol--glycerol-3-phosphate 3-phosphatidyltransferase, mitochondrial (Pgs1, Q8BHF7); CDP-diacylglycerol--glycerol-3-phosphate 3-phosphatidyltransferase, mitochondrial (Pgs1, Q8R4R7); Phosphatidylglycerophosphatase and protein-tyrosine phosphatase 1 (Ptpmt1, Q66GT5); Phosphatidylglycerophosphatase and protein-tyrosine phosphatase 1 (Ptpmt1, Q9D622); Glycerol-3-phosphate acyltransferase; Cardiolipin synthase

## Genes in the diagram
Gpam, Crls1

## Metabolites
CDP-DG(16:0/22:5(7Z,10Z,13Z,16Z,19Z)); CDP-DG(22:6(4Z,7Z,10Z,13Z,16Z,19Z)/18:0); Coenzyme A; Cytidine monophosphate; Cytidine triphosphate; Dihydroxyacetone phosphate; Docosahexaenoyl-CoA; Glycerol 3-phosphate; Hydrogen Ion; LysoPA(22:6(4Z,7Z,10Z,13Z,16Z,19Z)/0:0); NAD; NADH; PA(22:6(4Z,7Z,10Z,13Z,16Z,19Z)/18:0); PG(16:0/16:0); PGP(22:6(4Z,7Z,10Z,13Z,16Z,19Z)/18:0); Phosphate; Pyrophosphate; Stearoyl-CoA; Water

## References
PMID 3027100, PMID 3755721, PMID 3015943, PMID 1721057, PMID 16682971, PMID 16141072